panLactobacillus_iners (korem-lab/pymgpipe): Peptide metabolism
Organism: an organism or community that the file does not name
18 reactions.

- L-alanyl-L-aspartate + Water <=> L-alanine + L-aspartate in the cytosol. Hydrolysis of L-alanyl-L-aspartate, no gene assigned.
- L-alanyl-L-glutamine + Water <=> L-alanine + L-glutamine in the cytosol. Hydrolysis of L-alanyl-L-glutamine, no gene assigned.
- L-alanyl-L-glutamate + Water <=> L-alanine + L-glutamate in the cytosol. Hydrolysis of L-alanyl-L-glutamate, no gene assigned.
- L-alanylglycine + Water <=> L-alanine + Glycine in the cytosol. Hydrolysis of L-alanylglycine, no gene assigned.
- L-alanyl-L-histidine + Water <=> L-alanine + L-histidine in the cytosol. Hydrolysis of L-alanyl-L-histidine, no gene assigned.
- L-alanyl-L-leucine + Water <=> L-alanine + L-leucine in the cytosol. Hydrolysis of L-alanyl-L-leucine, no gene assigned.
- L-alanyl-L-threonine + Water <=> L-alanine + L-threonine in the cytosol. Hydrolysis of L-alanyl-L-threonine, no gene assigned.
- Water + L-methionyl-L-alanine <=> L-alanine + L-methionine in the cytosol. Hydrolysis of L-methionyl-L-alanine, no gene assigned.
- Glycyl-L-methionine + Water <=> Glycine + L-methionine in the cytosol. Hydrolysis of Glycyl-L-methionine, no gene assigned.
- Glycyl-L-asparagine + Water <=> L-asparagine + Glycine in the cytosol. Hydrolysis of Glycyl-L-asparagine, no gene assigned.
- Glycyl-L-aspartate + Water <=> L-aspartate + Glycine in the cytosol. Hydrolysis of Glycyl-L-aspartate, no gene assigned.
- Glycyl-L-glutamine + Water <=> L-glutamine + Glycine in the cytosol. Hydrolysis of Glycyl-L-glutamine, no gene assigned.
- Glycyl-L-glutamate + Water <=> L-glutamate + Glycine in the cytosol. Hydrolysis of Glycyl-L-glutamate, no gene assigned.
- Glycylleucine + Water <=> Glycine + L-leucine in the cytosol. Hydrolysis of Glycylleucine (EC 3.4.11.2), no gene assigned.
- Glycylphenylalanine + Water <=> Glycine + L-phenylalanine in the cytosol. Hydrolysis of Glycylphenylalanine (EC 3.4.11.2, 3.4.13), no gene assigned.
- Glycylproline + Water <=> Glycine + L-proline in the cytosol. Hydrolysis of Prolylglycine (EC 3.4.13.18), no gene assigned.
- Glycyl-L-tyrosine + Water <=> Glycine + L-tyrosine in the cytosol. Hydrolysis of Glycyl-L-tyrosine, no gene assigned.
- Gly-Cys + Water => L-cysteine + Glycine in the cytosol. Gly-Cys aminopeptidase, no gene assigned.